Cysteine and methionine metabolism in an organism or community that the file does not name
Subsystem of Model Exported from COBRA Toolbox (emilpaulitz/PCM), a genome-scale metabolic model of an organism or community that the file does not name. It holds 43 reactions and 15 genes.

1. ATP:L-aspartate 4-phosphotransferase, EC 2.7.2.4
   Adenosine 5-triphosphate + Aspartate + 42.631 prot_G00897 => Adenosine 5-diphosphate + Aspartyl-4-phosphate  (chloroplast)
   Genes: ATN13_3G11080

2. L-Aspartate-4-semialdehyde:NADP+ oxidoreductase (phosphorylating) (reversible), EC 1.2.1.11
   Nicotinamide adenine dinucleotide phosphate - reduced + H+, proton + Aspartyl-4-phosphate + 0.447201 prot_standard => Nicotinamide adenine dinucleotide phosphate + Orthophosphate + Aspartate 4-semialdehyde  (chloroplast)

3. L-Homoserine:NAD+ oxidoreductase (reversible), EC 1.1.1.3
   Nicotinamide adenine dinucleotide - reduced + H+, proton + Aspartate 4-semialdehyde + 0.157372 prot_G00956 => Homoserine + Nicotinamide adenine dinucleotide  (chloroplast)
   Genes: ATN13_4G26920

4. H-Ser kinase, EC 2.7.1.39
   Adenosine 5-triphosphate + Homoserine + 0.216762 prot_G00442 => Adenosine 5-diphosphate + H+, proton + O-Phosphohomoserine  (chloroplast)
   Genes: ATN13_2G17380

5. L-Cysteine:2-oxoglutarate aminotransferase, EC 2.6.1.1
   alpha-Ketoglutarate, 2-Oxoglutarate + H+, proton + Cysteine + 0.0205715 prot_G00455 => Glutamate + Mercaptopyruvate  (chloroplast)
   Genes: ATN13_2G22030

6. L-Cysteine:2-oxoglutarate aminotransferase (reversible), EC 2.6.1.1
   Glutamate + Mercaptopyruvate + 0.0205715 prot_G00455 => alpha-Ketoglutarate, 2-Oxoglutarate + H+, proton + Cysteine  (chloroplast)
   Genes: ATN13_2G22030

7. L-Cysteine:2-oxoglutarate aminotransferase, EC 2.6.1.1
   alpha-Ketoglutarate, 2-Oxoglutarate + H+, proton + Cysteine + 0.0206248 prot_G01072 => Glutamate + Mercaptopyruvate  (chloroplast)
   Genes: ATN13_4G39090

8. L-Cysteine:2-oxoglutarate aminotransferase (reversible), EC 2.6.1.1
   Glutamate + Mercaptopyruvate + 0.0206248 prot_G01072 => alpha-Ketoglutarate, 2-Oxoglutarate + H+, proton + Cysteine  (chloroplast)
   Genes: ATN13_4G39090

9. 3-Phosphoserine:2-oxoglutarate aminotransferase, EC 2.6.1.52
   alpha-Ketoglutarate, 2-Oxoglutarate + O-Phosphoserine + 0.747607 prot_G00550 => Glutamate + 3-Phosphohydroxypyruvate  (chloroplast)
   Genes: ATN13_2G17690

10. 3-Phosphoserine:2-oxoglutarate aminotransferase (reversible), EC 2.6.1.52
   Glutamate + 3-Phosphohydroxypyruvate + 0.747607 prot_G00550 => alpha-Ketoglutarate, 2-Oxoglutarate + O-Phosphoserine  (chloroplast)
   Genes: ATN13_2G17690

11. 3-Phosphoserine:2-oxoglutarate aminotransferase, EC 2.6.1.52
   alpha-Ketoglutarate, 2-Oxoglutarate + O-Phosphoserine + 0.757722 prot_G01093 => Glutamate + 3-Phosphohydroxypyruvate  (chloroplast)
   Genes: ATN13_4G42860

12. 3-Phosphoserine:2-oxoglutarate aminotransferase (reversible), EC 2.6.1.52
   Glutamate + 3-Phosphohydroxypyruvate + 0.757722 prot_G01093 => alpha-Ketoglutarate, 2-Oxoglutarate + O-Phosphoserine  (chloroplast)
   Genes: ATN13_4G42860

13. O-phospho-L-serine:hydrogen-sulfide 2-amino-2-carboxyethyltransferase, EC 2.5.1.47
   H+, proton + O-Phosphoserine + Hydrosulfide + 0.0581953 prot_G00444 => Orthophosphate + Cysteine  (chloroplast)
   Genes: ATN13_2G42840

14. CTH synthase, EC 2.5.1.48
   Cysteine + O-Phosphohomoserine + 0.114183 prot_G00695 => Orthophosphate + Cystathionine  (chloroplast)
   Genes: ATN13_3G10130

15. L-serine hydro-lyase (adding homocysteine; L-cystathionine-forming) (reversible), EC 4.2.1.22
   H2O, water + Cystathionine + 0.447201 prot_standard => Homocysteine + Serine  (chloroplast)
   Note: Evidence and GPR from Uniprot or BRENDA

16. L-serine hydro-lyase (adding homocysteine; L-cystathionine-forming), EC 4.2.1.22
   Homocysteine + Serine + 0.447201 prot_standard => H2O, water + Cystathionine  (chloroplast)
   Note: Evidence and GPR from Uniprot or BRENDA

17. ATP:L-methionine S-adenosyltransferase, EC 2.5.1.6
   H2O, water + Adenosine 5-triphosphate + L-Methionine + 0.447201 prot_standard => Orthophosphate + Diphosphate, Pyrophosphate + S-Adenosylmethionine  (chloroplast)
   Note: Evidence and GPR from Uniprot or BRENDA

18. S-adenosyl-L-homocysteine hydrolase, EC 3.13.2.1
   H2O, water + Adenosylhomocysteine + 0.447201 prot_standard => Adenosine + Homocysteine  (chloroplast)
   Note: Evidence and GPR from Uniprot or BRENDA

19. 5-Methyltetrahydropteroyltri-L-glutamate:L-homocysteine S-methyltransferase, EC 2.1.1.14
   5-Methyltetrahydropteroyltri-L-glutamate + Homocysteine + 35.1361 prot_G01275 => L-Methionine + Tetrahydropteroyltri-L-glutamate  (chloroplast)
   Genes: ATN13_5G28580

20. O-succinyl-L-homoserine succinate-lyase (deaminating; 2-oxobutanoate-forming), EC 2.5.1.48
   H2O, water + O-Succinyl-L-homoserine + 0.447201 prot_standard => Succinate + 2-Oxobutanoate + Ammonia  (chloroplast)
   Note: Imported from aragem model, gpr from Uniprot

21. O-succinyl-L-homoserine succinate-lyase (adding cysteine) (reversible), EC 2.5.1.48
   Succinate + Cystathionine + 0.447201 prot_standard => Cysteine + O-Succinyl-L-homoserine  (chloroplast)
   Note: Imported from aragem model, gpr from Uniprot

22. cysteine racemase, EC 5.1.1.10
   Cysteine + 0.447201 prot_standard => D-Cysteine  (chloroplast)
   Note: Evidence and GPR from Uniprot or BRENDA

23. D-cysteine sulfide-lyase (deaminating; pyruvate-forming), EC 4.4.1.15
   H2O, water + D-Cysteine + 0.447201 prot_standard => Pyruvate + H+, proton + Hydrosulfide + Ammonia  (chloroplast)
   Note: Imported from aragem model, gpr from Uniprot

24. O4-succinyl-L-homoserine:hydrogen sulfide S-(3-amino-3-carboxypropyl)transferase;, EC 2.5.1.48
   H+, proton + O-Succinyl-L-homoserine + Hydrosulfide + 0.447201 prot_standard => Succinate + Homocysteine  (chloroplast)
   Note: Imported from aragem model, gpr from Uniprot

25. 3-Phospho-D-glycerate:NAD+ 2-oxidoreductase (reversible), EC 1.1.1.95
   Nicotinamide adenine dinucleotide - reduced + H+, proton + 3-Phosphohydroxypyruvate + 0.00622726 prot_G00386 => 3-Phosphoglycerate + Nicotinamide adenine dinucleotide  (chloroplast)
   Genes: ATN13_1G26530

26. 3-Phospho-D-glycerate:NAD+ 2-oxidoreductase, EC 1.1.1.95
   3-Phosphoglycerate + Nicotinamide adenine dinucleotide + 0.103971 prot_G00386 => Nicotinamide adenine dinucleotide - reduced + H+, proton + 3-Phosphohydroxypyruvate  (chloroplast)
   Genes: ATN13_1G26530

27. 3-Phospho-D-glycerate:NAD+ 2-oxidoreductase (reversible), EC 1.1.1.95
   Nicotinamide adenine dinucleotide - reduced + H+, proton + 3-Phosphohydroxypyruvate + 0.00581177 prot_G00871 => 3-Phosphoglycerate + Nicotinamide adenine dinucleotide  (chloroplast)
   Genes: ATN13_3G28720

28. 3-Phospho-D-glycerate:NAD+ 2-oxidoreductase, EC 1.1.1.95
   3-Phosphoglycerate + Nicotinamide adenine dinucleotide + 0.0970338 prot_G00871 => Nicotinamide adenine dinucleotide - reduced + H+, proton + 3-Phosphohydroxypyruvate  (chloroplast)
   Genes: ATN13_3G28720

29. 3-Phospho-D-glycerate:NAD+ 2-oxidoreductase (reversible), EC 1.1.1.95
   Nicotinamide adenine dinucleotide - reduced + H+, proton + 3-Phosphohydroxypyruvate + 0.00591517 prot_G00976 => 3-Phosphoglycerate + Nicotinamide adenine dinucleotide  (chloroplast)
   Genes: ATN13_4G41460

30. 3-Phospho-D-glycerate:NAD+ 2-oxidoreductase, EC 1.1.1.95
   3-Phosphoglycerate + Nicotinamide adenine dinucleotide + 0.09876 prot_G00976 => Nicotinamide adenine dinucleotide - reduced + H+, proton + 3-Phosphohydroxypyruvate  (chloroplast)
   Genes: ATN13_4G41460

31. L-homoserine:NADP+ oxidoreductase (reversible), EC 1.1.1.3
   Nicotinamide adenine dinucleotide phosphate - reduced + H+, proton + Aspartate 4-semialdehyde + 0.157372 prot_G00956 => Nicotinamide adenine dinucleotide phosphate + Homoserine  (chloroplast)
   Genes: ATN13_4G26920

32. L-Homoserine:NAD+ oxidoreductase, EC 1.1.1.3
   Homoserine + Nicotinamide adenine dinucleotide + 0.157372 prot_G00956 => Nicotinamide adenine dinucleotide - reduced + H+, proton + Aspartate 4-semialdehyde  (chloroplast)
   Genes: ATN13_4G26920

33. succinyl-CoA:L-homoserine O-succinyltransferase, EC 2.3.1.46
   H+, proton + Succinyl-CoA + Homoserine + 0.447201 prot_standard => O-Succinyl-L-homoserine + Coenzyme A  (chloroplast)

34. succinyl-CoA:L-homoserine O-succinyltransferase (reversible), EC 2.3.1.46
   O-Succinyl-L-homoserine + Coenzyme A + 0.447201 prot_standard => H+, proton + Succinyl-CoA + Homoserine  (chloroplast)

35. L-homoserine:NADP+ oxidoreductase, EC 1.1.1.3
   Nicotinamide adenine dinucleotide phosphate + Homoserine + 0.157372 prot_G00956 => Nicotinamide adenine dinucleotide phosphate - reduced + H+, proton + Aspartate 4-semialdehyde  (chloroplast)
   Genes: ATN13_4G26920

36. L-Aspartate-4-semialdehyde:NADP+ oxidoreductase (phosphorylating), EC 1.2.1.11
   Nicotinamide adenine dinucleotide phosphate + Orthophosphate + Aspartate 4-semialdehyde + 0.447201 prot_standard => Nicotinamide adenine dinucleotide phosphate - reduced + H+, proton + Aspartyl-4-phosphate  (chloroplast)

37. O-succinyl-L-homoserine succinate-lyase (adding cysteine), EC 2.5.1.48
   Cysteine + O-Succinyl-L-homoserine + 0.447201 prot_standard => Succinate + Cystathionine  (chloroplast)
   Note: Imported from aragem model, gpr from Uniprot

38. O3-acetyl-L-serine:hydrogen-sulfide 2-amino-2-carboxyethyltransferase;, EC 2.5.1.47
   O-Acetyl-L-serine + Hydrosulfide + 0.0413889 prot_G00444 => Acetate + Cysteine  (chloroplast)
   Genes: ATN13_2G42840

39. L-serine hydro-lyase, EC 4.3.1.17
   Serine + 0.447201 prot_standard => H2O, water + Dehydroalanine  (chloroplast)
   Note: Evidence and GPR from Uniprot or BRENDA

40. 3-mercaptopyruvate:sulfide sulfurtransferase, EC 2.8.1.2
   Thioredoxin + Mercaptopyruvate + 0.447201 prot_standard => Pyruvate + 2 H+, proton + Thioredoxin disulfide + Hydrosulfide  (chloroplast)
   Note: Evidence and GPR from Uniprot or BRENDA

41. ATP:L-aspartate 4-phosphotransferase, EC 2.7.2.4
   Adenosine 5-triphosphate + Aspartate + 69.8557 prot_G00956 => Adenosine 5-diphosphate + Aspartyl-4-phosphate  (chloroplast)
   Genes: ATN13_4G26920

42. ATP:L-aspartate 4-phosphotransferase, EC 2.7.2.4
   Adenosine 5-triphosphate + Aspartate + 43.3834 prot_G01493 => Adenosine 5-diphosphate + Aspartyl-4-phosphate  (chloroplast)
   Genes: ATN13_5G21110

43. O-acetyl-L-serine:thiosulfate 2-amino-2-carboxyethyltransferase, EC 2.5.1.144
   Thiosulfate + O-Acetyl-L-serine + 1.8657 prot_O22682 => Acetate + H+, proton + S-Sulfo-L-cysteine  (chloroplast)
   Genes: At3g03630
   Note: Imported from aragem model, gpr from Uniprot